Arginine and proline metabolism in Homo sapiens
Subsystem of Aedes_orthofinder_Recon3D (natJimenez/eukaryo_methods), a genome-scale metabolic model of Homo sapiens. It holds 30 reactions and 21 genes.
The model file names no subsystems; reactions are grouped by the subsystem or pathway that their identifiers have in BiGG, VMH, KEGG or MetaCyc, so a group may be only a fragment of its pathway.

1. Acetylornithine deacetylase (ACODA), EC 3.5.1.16, 3.5.1.14
   N2-Acetyl-L-ornithine + H2O -> Acetate + Ornithine  (cytosol)
   Genes: 5574529
   Rhea 15941, 15942; KEGG R00669; MetaNetX MNXR95377

2. Ornithine Decarboxylase (ORNDC), EC 4.1.1.17
   H+ + Ornithine -> CO2 + Putrescine  (cytosol)
   Genes: 5569724 and 110679049
   Rhea 22964, 22967; KEGG R00670; MetaNetX MNXR102209

3. Spermidine synthase (SPMS), EC 2.5.1.16
   S-Adenosylmethioninamine + Putrescine -> 5-Methylthioadenosine + H+ + Spermidine  (cytosol)
   Genes: 110680303 and 5572853
   Rhea 12724, 12721; KEGG R01920; MetaNetX MNXR95860

4. 5  methylthioadenosine phosphorylase (MTAP), EC 2.4.2.28
   5-Methylthioadenosine + Phosphate -> 5-Methylthio-5-deoxy-D-ribose 1-phosphate + Adenine  (cytosol)
   Genes: 5575922
   Rhea 11853, 11855; KEGG R01402; MetaNetX MNXR101745

5. Putrescine acetyltransferase (PTRCAT1), EC 2.3.1.57
   Acetyl-CoA + Putrescine -> N Acetylputrescine + CoA + H+  (cytosol)
   Genes: (5573051) or (5573051)
   Rhea 25181, 25183; KEGG R01154; MetaNetX MNXR103335

6. Adenosylmethionine decarboxylase (ADMDC), EC 4.1.1.50
   S-Adenosyl-L-methionine + H+ -> S-Adenosylmethioninamine + CO2  (cytosol)
   Genes: 5568820
   Rhea 15982, 15983; KEGG R00178; MetaNetX MNXR95455

7. N4 AcetylaminobutanalNAD oxidoreductase (NABTNO), EC 1.2.1.3
   H2O + N4 Acetylaminobutanal + NAD+ -> 4 Acetamidobutanoate + 2 H+ + NADH  (cytosol)
   Genes: 5575285 and 110678056
   Rhea 31233, 31234; KEGG R05050; MetaNetX MNXR101805

8. Pyrroline-5-carboxylate reductase (P5CR), EC 1.5.1.2
   1-Pyrroline-5-carboxylate + 2 H+ + NADPH -> NADP+ + L-Proline  (cytosol)
   Genes: (5572494 and 5568681) or (5572494 and 5568681) or (5572494 and 5568681)
   Rhea 14111, 14112; KEGG R01251; MetaNetX MNXR102302

9. Aminopeptidase (pro-gly) (AMPTASEPG)
   H2O + L-Prolinylglycine <-> Glycine + L-Proline  (cytosol)
   Genes: 5571208
   Rhea 28802, 28799; MetaNetX MNXR95829

10. L 4 hydroxyglutamate semialdehyde dehydrogenase  mitochondrial (4HGLSDm), EC 1.2.1.88
   L 4 Hydroxyglutamate semialdehyde + H2O + NAD+ -> L erythro 4 Hydroxyglutamate + 2 H+ + NADH  (mitochondria)
   Genes: (5566485) or (5566485)
   Rhea 31246, 31244; KEGG R05051; MetaNetX MNXR95015

11. L-erythro-4-Hydroxyglutamate:2-oxoglutarate aminotransferase 2, mitochondrial (EHGLAT2m)
   L erythro 4 Hydroxyglutamate + Oxaloacetate -> 4 Hydroxy 2 oxoglutarate + L-Aspartate  (mitochondria)
   Genes: 5574496
   MetaNetX MNXR97909

12. L erythro 4 Hydroxyglutamate2 oxoglutarate aminotransferase  mitochondrial (EHGLATm), EC 2.6.1.23
   2-Oxoglutarate + L erythro 4 Hydroxyglutamate -> 4 Hydroxy 2 oxoglutarate + L-Glutamate  (mitochondria)
   Genes: 5574496
   MetaNetX MNXR97908

13. L-1-Pyrroline-3-hydroxy-5-carboxylate:NADP+ oxidoreductase Arginine and proline metabolism EC:1.5.1.12 (r0686), EC 1.2.1.88
   L 1 Pyrroline 3 hydroxy 5 carboxylate + 2 H2O + NADP+ <-> L erythro 4 Hydroxyglutamate + H+ + NADPH  (mitochondria)
   Genes: 5566485
   KEGG R04445; MetaNetX MNXR105368

14. Carbamoyl-phosphate synthase (glutamine-hydrolysing) (CBPS), EC 6.3.5.5
   2 ATP + L-Glutamine + H2O + Bicarbonate -> 2 ADP + Carbamoyl phosphate + L-Glutamate + 2 H+ + Phosphate  (cytosol)
   Genes: 5572005
   Rhea 18635, 18633; KEGG R00575; MetaNetX MNXR96485

15. L-Ornithine Carboxy-Lyase (Putrescine-Forming) (HMR_4422)
   H+ + Ornithine -> CO2 + Putrescine  (extracellular space)
   Genes: 5569724 and 110679049

16. Argininosuccinate synthase (ARGSS), EC 6.3.4.5
   L-Aspartate + ATP + L-Citrulline -> AMP + N(omega)-(L-Arginino)succinate + H+ + Diphosphate  (cytosol)
   Genes: (5565274) or (5565274)
   Rhea 10933, 10935; KEGG R01954; MetaNetX MNXR138060

17. Argininosuccinate lyase (ARGSL), EC 4.3.2.1
   N(omega)-(L-Arginino)succinate <-> L-Arginine + Fumarate  (cytosol)
   Genes: 5577897
   Rhea 24021, 24020; KEGG R01086; MetaNetX MNXR138059

18. L-Arginine,NADPH:oxygen oxidoreductase (N-(omega)-hydroxyarginine-forming) (NOS1), EC 1.14.13.39
   L-Arginine + H+ + NADPH + O2 -> H2O + NADP+ + N-(omega)-Hydroxyarginine  (cytosol)
   Genes: 5572370
   MetaNetX MNXR102006

19. Nitric Oxide Synthase (No Forming) (NOS2_2)
   NADPH + N-(omega)-Hydroxyarginine + O2 -> L-Citrulline + H2O + H+ + NADP+ + Nitric oxide  (cytosol)
   Genes: 5572370

20. Nitric Oxide Synthase (NO forming) (NOS2), EC 1.14.13.39
   NADPH + 2 N-(omega)-Hydroxyarginine + 2 O2 -> 2 L-Citrulline + 2 H2O + H+ + NADP+ + 2 Nitric oxide  (cytosol)
   Genes: 5572370
   MetaNetX MNXR102007

21. L-Arginine, NADPH:Oxygen Oxidoreductase (Nitric-Oxide-Forming) (r0145)
   L-Arginine + 2 NADPH + 2 O2 -> L-Citrulline + 2 H2O + 2 NADP+ + Nitric oxide  (cytosol)
   Genes: 5572370

22. Pyrroline-5-carboxylate reductase, mitochondria (P5CRm), EC 1.5.1.2
   1-Pyrroline-5-carboxylate + 2 H+ + NADPH -> NADP+ + L-Proline  (mitochondria)
   Genes: (5572494 and 5568681) or (5572494 and 5568681)
   Rhea 14111, 14112; KEGG R01251; MetaNetX MNXR102302

23. Proline dehydrogenase (m) (PROD2m), EC 1.5.-.-, 1.5.99.8
   FAD + L-Proline -> 1-Pyrroline-5-carboxylate + FADH2 + H+  (mitochondria)
   Genes: 5577947
   Rhea 26124, 26127; KEGG R10507; MetaNetX MNXR103187

24. Pyrroline-5-carboxylate reductase (m) (P5CRxm), EC 1.5.1.2, 1.5.99.8
   1-Pyrroline-5-carboxylate + 2 H+ + NADH -> NAD+ + L-Proline  (mitochondria)
   Genes: (5572494 and 5568681) or (5572494 and 5568681)
   Rhea 14106, 14105; KEGG R01248; MetaNetX MNXR102303

25. L-Proline, 2-Oxoglutarate:Oxygen Oxidoreductase (4-Hydroxylating) (HMR_4777)
   2-Oxoglutarate + O2 + L-Proline -> Trans 4 Hydroxy L proline + CO2 + Succinate  (mitochondria)
   Genes: 5568675

26. L hydroxyproline dehydrogenase  NAD   mitochondrial (HPROxm), EC 1.5.1.2, 1.5.1.12
   Trans 4 Hydroxy L proline + NAD+ <-> L 1 Pyrroline 3 hydroxy 5 carboxylate + 2 H+ + NADH  (mitochondria)
   Genes: (5572494 and 5568681) or (5572494 and 5568681)
   KEGG R03291; MetaNetX MNXR100698

27. L 1 pyrroline 3 hydroxy 5 carboxylate dehydrogenase (PHCDm), EC 1.5.1.12, 1.2.1.88
   L 1 Pyrroline 3 hydroxy 5 carboxylate + 2 H2O + NAD+ -> L erythro 4 Hydroxyglutamate + H+ + NADH  (mitochondria)
   Genes: (5566485) or (5566485)
   Rhea 31155, 31158; KEGG R04444; MetaNetX MNXR102616

28. L hydroxyproline dehydrogenase  NADP   mitochondrial (HPROym), EC 1.5.1.2, 1.5.1.12
   Trans 4 Hydroxy L proline + NADP+ -> L 1 Pyrroline 3 hydroxy 5 carboxylate + 2 H+ + NADPH  (mitochondria)
   Genes: (5572494 and 5568681) or (5572494 and 5568681)
   KEGG R03293; MetaNetX MNXR100699

29. Trans-4-Hydroxy-L-proline:NAD+ 5-oxidoreductase Arginine and proline metabolism EC:1.5.1.2 (HPROx), EC 1.5.1.12
   Trans 4 Hydroxy L proline + NAD+ <-> L 1 Pyrroline 3 hydroxy 5 carboxylate + 2 H+ + NADH  (cytosol)
   Genes: (5572494 and 5568681) or (5572494 and 5568681)
   KEGG R03291; MetaNetX MNXR100698

30. L hydroxyproline reductase  NADP (HPROb), EC 1.5.1.2, 1.5.1.12
   L 1 Pyrroline 3 hydroxy 5 carboxylate + 2 H+ + NADPH <-> Trans 4 Hydroxy L proline + NADP+  (cytosol)
   Genes: (5572494 and 5568681) or (5572494 and 5568681)
   KEGG R03293; MetaNetX MNXR100699